Cardiolipin Biosynthesis CL(18:1(9Z)/14:0/20:5(5Z,8Z,11Z,14Z,17Z)/18:1(9Z)) (SMP0651868)

Organism: Rattus norvegicus
Category: Metabolite Pathway / Metabolic
Propagated by homology from SMP0213987

Summary:
Cardiolipin (CL) is an important component of the inner mitochondrial membrane where it constitutes about 20% of the total lipid composition. It is essential for the optimal function of numerous enzymes that are involved in mitochondrial energy metabolism (Wikipedia). Cardiolipin biosynthesis occurs mainly in the mitochondria, but there also exists an alternative synthesis route for CDP-diacylglycerol that takes place in the endoplasmic reticulum. This second route may supplement this pathway. All membrane-localized enzymes are coloured dark green in the image. First, dihydroxyacetone phosphate (or glycerone phosphate) from glycolysis is used by the cytosolic enzyme glycerol-3-phosphate dehydrogenase [NAD(+)] to synthesize sn-glycerol 3-phosphate. Second, the mitochondrial outer membrane enzyme glycerol-3-phosphate acyltransferase esterifies an acyl-group to the sn-1 position of sn-glycerol 3-phosphate to form 1-acyl-sn-glycerol 3-phosphate (lysophosphatidic acid or LPA). Third, the enzyme 1-acyl-sn-glycerol-3-phosphate acyltransferase converts LPA into phosphatidic acid (PA or 1,2-diacyl-sn-glycerol 3-phosphate) by esterifying an acyl-group to the sn-2 position of the glycerol backbone. PA is then transferred to the inner mitochondrial membrane to continue cardiolipin synthesis. Fourth, magnesium-dependent phosphatidate cytidylyltransferase catalyzes the conversion of PA into CDP-diacylglycerol. Fifth, CDP-diacylglycerol--glycerol-3-phosphate 3-phosphatidyltransferase synthesizes phosphatidylglycerophosphate (PGP). Sixth, phosphatidylglycerophosphatase and protein-tyrosine phosphatase dephosphorylates PGP to form phosphatidylglycerol (PG). Last, cardiolipin synthase catalyzes the synthesis of cardiolipin by transferring a phosphatidyl group from a second CDP-diacylglycerol to PG. It requires a divalent metal cation cofactor.

References:
PMID 15057822, PMID 22673903, PMID 15489334, PMID 15632090